Glycerolipid metabolism in an organism or community that the file does not name
Subsystem of iTcru (maureencarey/paradigm), a genome-scale metabolic model of an organism or community that the file does not name. It holds 52 reactions.
The model file names no subsystems; reactions are grouped by the subsystem or pathway that their identifiers have in BiGG, VMH, KEGG or MetaCyc, so a group may be only a fragment of its pathway.

reaction | equation | compartment | EC | gene rule | PMID
Triacylglycerol acylhydrolase (16:0/18:1(11Z)/18:1(11Z)) | H2O + Triacylglycerol (16:0/18:1(11Z)/18:1(11Z)) -> 1,2-Diacyl-sn-glycerol (1-hexadecanoyl,2-(11Z)-octadecenoyl, 16:0/18:1(11Z)) + H+ + Octadecenoate (n-C18:1) | cytoplasm | - | - | -
1,2-diacyl-sn-glycerol acylhydrolase (16:0/18:1(11Z)) | 1,2-Diacyl-sn-glycerol (1-hexadecanoyl,2-(11Z)-octadecenoyl, 16:0/18:1(11Z)) + H2O -> H+ + 1-monoacylglycerol (16:0) + Octadecenoate (n-C18:1) | cytoplasm | - | - | -
Long-chain acyl-CoA synthetase (18:1(11Z)) | ATP + CoA + Octadecenoate (n-C18:1) -> AMP + (11Z)-octadecenoyl-coa + Diphosphate | cytoplasm | - | - | -
Triacylglycerol acylhydrolase (16:0/18:1(11Z)/18:3(5Z,9Z,12Z)) | H2O + Triacylglycerol (16:0/18:1(11Z)/18:3(5Z,9Z,12Z)) -> 1,2-Diacyl-sn-glycerol (1-hexadecanoyl,2-(11Z)-octadecenoyl, 16:0/18:1(11Z)) + H+ + Pinolenic acid (18:3(5Z,9Z,12Z)) | cytoplasm | - | - | -
Triacylglycerol acylhydrolase (18:0/18:1(9Z)/18:1(9Z)) | H2O + Triacylglycerol (18:0/18:1(9Z)/18:1(9Z)) -> 1,2-Diacyl-sn-glycerol (1-octadecanoyl,2-(9Z)-octadecenoyl, 18:0/18:1(9Z)) + H+ + Octadecenoate (18:1(9Z)) | cytoplasm | - | - | -
1,2-diacyl-sn-glycerol acylhydrolase (18:0/18:1(9Z)) | 1,2-Diacyl-sn-glycerol (1-octadecanoyl,2-(9Z)-octadecenoyl, 18:0/18:1(9Z)) + H2O -> H+ + 1-monoacylglycerol (18:0) + Octadecenoate (18:1(9Z)) | cytoplasm | - | - | -
Long-chain acyl-CoA synthetase (18:1(9Z)) | ATP + CoA + Octadecenoate (18:1(9Z)) -> AMP + (9Z)-octadecenoyl-coa + Diphosphate | cytoplasm | - | - | -
Triacylglycerol acylhydrolase (18:1(11Z)/18:1(11Z)/18:0) | H2O + Triacylglycerol (18:1(11Z)/18:1(11Z)/18:0) -> 1,2-Diacyl-sn-glycerol (1,2-di-(11Z)-octadecenoyl, 18:1(11Z)/18:1(11Z)) + H+ + Octadecanoate (n-C18:0) | cytoplasm | - | - | -
1,2-diacyl-sn-glycerol acylhydrolase (18:1(11Z)/18:1(11Z)) | 1,2-Diacyl-sn-glycerol (1,2-di-(11Z)-octadecenoyl, 18:1(11Z)/18:1(11Z)) + H2O -> H+ + 1-monoacylglycerol (18:1(11Z)) + Octadecenoate (n-C18:1) | cytoplasm | - | - | -
Long-chain acyl-CoA synthetase (18:0) | ATP + CoA + Octadecanoate (n-C18:0) -> AMP + Octadecanoyl-coa + Diphosphate | cytoplasm | - | - | -
Triacylglycerol acylhydrolase (18:1(11Z)/18:1(11Z)/18:1(9Z)) | H2O + Triacylglycerol (18:1(11Z)/18:1(11Z)/18:1(9Z)) -> 1,2-Diacyl-sn-glycerol (1,2-di-(11Z)-octadecenoyl, 18:1(11Z)/18:1(11Z)) + H+ + Octadecenoate (18:1(9Z)) | cytoplasm | - | - | -
Triacylglycerol acylhydrolase (18:1(9Z)/18:1(11Z)/16:0) | H2O + Triacylglycerol (18:1(9Z)/18:1(11Z)/16:0) -> 1,2-Diacyl-sn-glycerol (1-(9Z)-octadecenoyl,2-(11Z)-octadecenoyl, 18:1(9Z)/18:1(11Z)) + H+ + Hexadecanoate (n-C16:0) | cytoplasm | - | - | -
1,2-diacyl-sn-glycerol acylhydrolase (18:1(9Z)/18:1(11Z)) | 1,2-Diacyl-sn-glycerol (1-(9Z)-octadecenoyl,2-(11Z)-octadecenoyl, 18:1(9Z)/18:1(11Z)) + H2O -> H+ + 1-monoacylglycerol (18:1(9Z)) + Octadecenoate (n-C18:1) | cytoplasm | - | - | -
Triacylglycerol acylhydrolase (18:1(9Z)/18:1(11Z)/18:1(11Z)) | H2O + Triacylglycerol (18:1(9Z)/18:1(11Z)/18:1(11Z)) -> 1,2-Diacyl-sn-glycerol (1-(9Z)-octadecenoyl,2-(11Z)-octadecenoyl, 18:1(9Z)/18:1(11Z)) + H+ + Octadecenoate (n-C18:1) | cytoplasm | - | - | -
Triacylglycerol acylhydrolase (18:1(9Z)/18:1(11Z)/18:3(5Z,9Z,12Z)) | H2O + Triacylglycerol (18:1(9Z)/18:1(11Z)/18:3(5Z,9Z,12Z)) -> 1,2-Diacyl-sn-glycerol (1-(9Z)-octadecenoyl,2-(11Z)-octadecenoyl, 18:1(9Z)/18:1(11Z)) + H+ + Pinolenic acid (18:3(5Z,9Z,12Z)) | cytoplasm | - | - | -
Triacylglycerol acylhydrolase (18:1(9Z)/18:1(11Z)/18:4(5Z,9Z,12Z,15Z)) | H2O + Triacylglycerol (18:1(9Z)/18:1(11Z)/18:4(5Z,9Z,12Z,15Z)) -> 1,2-Diacyl-sn-glycerol (1-(9Z)-octadecenoyl,2-(11Z)-octadecenoyl, 18:1(9Z)/18:1(11Z)) + Coniferonic acid (18:4(5Z,9Z,12Z,15Z)) | cytoplasm | - | - | -
Triacylglycerol acylhydrolase (18:1(9Z)/18:1(9Z)/16:0) | H2O + Triacylglycerol (18:1(9Z)/18:1(9Z)/16:0) -> 1,2-Diacyl-sn-glycerol (1,2-di-(9Z)-octadecenoyl, 18:1(9Z)/18:1(9Z)) + H+ + Hexadecanoate (n-C16:0) | cytoplasm | - | - | -
1,2-diacyl-sn-glycerol acylhydrolase (18:1(9Z)/18:1(9Z)) | 1,2-Diacyl-sn-glycerol (1,2-di-(9Z)-octadecenoyl, 18:1(9Z)/18:1(9Z)) + H2O -> H+ + 1-monoacylglycerol (18:1(9Z)) + Octadecenoate (18:1(9Z)) | cytoplasm | - | - | -
Triacylglycerol acylhydrolase (18:1(9Z)/18:1(9Z)/18:1(9Z)) | H2O + Triacylglycerol (18:1(9Z)/18:1(9Z)/18:1(9Z)) -> 1,2-Diacyl-sn-glycerol (1,2-di-(9Z)-octadecenoyl, 18:1(9Z)/18:1(9Z)) + H+ + Octadecenoate (18:1(9Z)) | cytoplasm | - | - | -
Triacylglycerol acylhydrolase (16:0/18:1(9Z)/18:1(11Z)) | H2O + Triacylglycerol (16:0/18:1(9Z)/18:1(11Z)) -> 1,2-Diacyl-sn-glycerol (1-hexadecanoyl,2-(9Z)-octadecenoyl, 16:0/18:1(9Z)) + H+ + Octadecenoate (n-C18:1) | cytoplasm | - | - | -
1,2-diacyl-sn-glycerol acylhydrolase (16:0/18:1(9Z)) | 1,2-Diacyl-sn-glycerol (1-hexadecanoyl,2-(9Z)-octadecenoyl, 16:0/18:1(9Z)) + H2O -> H+ + 1-monoacylglycerol (16:0) + Octadecenoate (18:1(9Z)) | cytoplasm | - | - | -
Triacylglycerol acylhydrolase (16:0/18:1(9Z)/18:3(5Z,9Z,12Z)) | H2O + Triacylglycerol (16:0/18:1(9Z)/18:3(5Z,9Z,12Z)) -> 1,2-Diacyl-sn-glycerol (1-hexadecanoyl,2-(9Z)-octadecenoyl, 16:0/18:1(9Z)) + H+ + Pinolenic acid (18:3(5Z,9Z,12Z)) | cytoplasm | - | - | -
Triacylglycerol acylhydrolase (18:0/18:1(9Z)/18:0) | H2O + Triacylglycerol (18:0/18:1(9Z)/18:0) -> 1,2-Diacyl-sn-glycerol (1-octadecanoyl,2-(9Z)-octadecenoyl, 18:0/18:1(9Z)) + H+ + Octadecanoate (n-C18:0) | cytoplasm | - | - | -
Triacylglycerol acylhydrolase (18:1(11Z)/18:1(11Z)/16:0) | H2O + Triacylglycerol (18:1(11Z)/18:1(11Z)/16:0) -> 1,2-Diacyl-sn-glycerol (1,2-di-(11Z)-octadecenoyl, 18:1(11Z)/18:1(11Z)) + H+ + Hexadecanoate (n-C16:0) | cytoplasm | - | - | -
Triacylglycerol acylhydrolase (18:1(11Z)/18:1(11Z)/18:1(11Z)) | H2O + Triacylglycerol (18:1(11Z)/18:1(11Z)/18:1(11Z)) -> 1,2-Diacyl-sn-glycerol (1,2-di-(11Z)-octadecenoyl, 18:1(11Z)/18:1(11Z)) + H+ + Octadecenoate (n-C18:1) | cytoplasm | - | - | -
Triacylglycerol acylhydrolase (18:1(11Z)/18:1(9Z)/16:0) | H2O + Triacylglycerol (18:1(11Z)/18:1(9Z)/16:0) -> 1,2-Diacyl-sn-glycerol (1-(11Z)-octadecenoyl,2-(9Z)-octadecenoyl, 18:1(11Z)/18:1(9Z)) + H+ + Hexadecanoate (n-C16:0) | cytoplasm | - | - | -
1,2-diacyl-sn-glycerol acylhydrolase (18:1(11Z)/18:1(9Z)) | 1,2-Diacyl-sn-glycerol (1-(11Z)-octadecenoyl,2-(9Z)-octadecenoyl, 18:1(11Z)/18:1(9Z)) + H2O -> H+ + 1-monoacylglycerol (18:1(11Z)) + Octadecenoate (18:1(9Z)) | cytoplasm | - | - | -
Triacylglycerol acylhydrolase (18:1(11Z)/18:1(9Z)/18:1(11Z)) | H2O + Triacylglycerol (18:1(11Z)/18:1(9Z)/18:1(11Z)) -> 1,2-Diacyl-sn-glycerol (1-(11Z)-octadecenoyl,2-(9Z)-octadecenoyl, 18:1(11Z)/18:1(9Z)) + H+ + Octadecenoate (n-C18:1) | cytoplasm | - | - | -
Triacylglycerol acylhydrolase (18:1(9Z)/18:1(11Z)/18:1(9Z)) | H2O + Triacylglycerol (18:1(9Z)/18:1(11Z)/18:1(9Z)) -> 1,2-Diacyl-sn-glycerol (1-(9Z)-octadecenoyl,2-(11Z)-octadecenoyl, 18:1(9Z)/18:1(11Z)) + H+ + Octadecenoate (18:1(9Z)) | cytoplasm | - | - | -
Triacylglycerol acylhydrolase (18:1(9Z)/18:1(9Z)/18:0) | H2O + Triacylglycerol (18:1(9Z)/18:1(9Z)/18:0) -> 1,2-Diacyl-sn-glycerol (1,2-di-(9Z)-octadecenoyl, 18:1(9Z)/18:1(9Z)) + H+ + Octadecanoate (n-C18:0) | cytoplasm | - | - | -
Triacylglycerol acylhydrolase (18:1(9Z)/18:1(9Z)/18:3(5Z,9Z,12Z)) | H2O + Triacylglycerol (18:1(9Z)/18:1(9Z)/18:3(5Z,9Z,12Z)) -> 1,2-Diacyl-sn-glycerol (1,2-di-(9Z)-octadecenoyl, 18:1(9Z)/18:1(9Z)) + H+ + Pinolenic acid (18:3(5Z,9Z,12Z)) | cytoplasm | - | - | -
Triacylglycerol acylhydrolase (16:0/18:1(11Z)/18:0) | H2O + Triacylglycerol (16:0/18:1(11Z)/18:0) -> 1,2-Diacyl-sn-glycerol (1-hexadecanoyl,2-(11Z)-octadecenoyl, 16:0/18:1(11Z)) + H+ + Octadecanoate (n-C18:0) | cytoplasm | - | - | -
Triacylglycerol acylhydrolase (16:0/18:1(11Z)/18:4(5Z,9Z,12Z,15Z)) | H2O + Triacylglycerol (16:0/18:1(11Z)/18:4(5Z,9Z,12Z,15Z)) -> 1,2-Diacyl-sn-glycerol (1-hexadecanoyl,2-(11Z)-octadecenoyl, 16:0/18:1(11Z)) + Coniferonic acid (18:4(5Z,9Z,12Z,15Z)) | cytoplasm | - | - | -
Triacylglycerol acylhydrolase (16:0/18:1(9Z)/16:0) | H2O + Triacylglycerol (16:0/18:1(9Z)/16:0) -> 1,2-Diacyl-sn-glycerol (1-hexadecanoyl,2-(9Z)-octadecenoyl, 16:0/18:1(9Z)) + H+ + Hexadecanoate (n-C16:0) | cytoplasm | - | - | -
Triacylglycerol acylhydrolase (16:0/18:1(9Z)/18:0) | H2O + Triacylglycerol (16:0/18:1(9Z)/18:0) -> 1,2-Diacyl-sn-glycerol (1-hexadecanoyl,2-(9Z)-octadecenoyl, 16:0/18:1(9Z)) + H+ + Octadecanoate (n-C18:0) | cytoplasm | - | - | -
Triacylglycerol acylhydrolase (18:0/18:1(9Z)/18:3(5Z,9Z,12Z)) | H2O + Triacylglycerol (18:0/18:1(9Z)/18:3(5Z,9Z,12Z)) -> 1,2-Diacyl-sn-glycerol (1-octadecanoyl,2-(9Z)-octadecenoyl, 18:0/18:1(9Z)) + H+ + Pinolenic acid (18:3(5Z,9Z,12Z)) | cytoplasm | - | - | -
Triacylglycerol acylhydrolase (18:0/18:1(9Z)/18:4(5Z,9Z,12Z,15Z)) | H2O + Triacylglycerol (18:0/18:1(9Z)/18:4(5Z,9Z,12Z,15Z)) -> 1,2-Diacyl-sn-glycerol (1-octadecanoyl,2-(9Z)-octadecenoyl, 18:0/18:1(9Z)) + Coniferonic acid (18:4(5Z,9Z,12Z,15Z)) | cytoplasm | - | - | -
Triacylglycerol acylhydrolase (18:1(11Z)/18:1(9Z)/18:3(5Z,9Z,12Z)) | H2O + Triacylglycerol (18:1(11Z)/18:1(9Z)/18:3(5Z,9Z,12Z)) -> 1,2-Diacyl-sn-glycerol (1-(11Z)-octadecenoyl,2-(9Z)-octadecenoyl, 18:1(11Z)/18:1(9Z)) + H+ + Pinolenic acid (18:3(5Z,9Z,12Z)) | cytoplasm | - | - | -
Triacylglycerol acylhydrolase (18:1(11Z)/18:1(9Z)/18:4(5Z,9Z,12Z,15Z)) | H2O + Triacylglycerol (18:1(11Z)/18:1(9Z)/18:4(5Z,9Z,12Z,15Z)) -> 1,2-Diacyl-sn-glycerol (1-(11Z)-octadecenoyl,2-(9Z)-octadecenoyl, 18:1(11Z)/18:1(9Z)) + Coniferonic acid (18:4(5Z,9Z,12Z,15Z)) | cytoplasm | - | - | -
Triacylglycerol acylhydrolase (18:1(9Z)/18:1(11Z)/18:0) | H2O + Triacylglycerol (18:1(9Z)/18:1(11Z)/18:0) -> 1,2-Diacyl-sn-glycerol (1-(9Z)-octadecenoyl,2-(11Z)-octadecenoyl, 18:1(9Z)/18:1(11Z)) + H+ + Octadecanoate (n-C18:0) | cytoplasm | - | - | -
Triacylglycerol acylhydrolase (18:1(9Z)/18:1(9Z)/18:1(11Z)) | H2O + Triacylglycerol (18:1(9Z)/18:1(9Z)/18:1(11Z)) -> 1,2-Diacyl-sn-glycerol (1,2-di-(9Z)-octadecenoyl, 18:1(9Z)/18:1(9Z)) + H+ + Octadecenoate (n-C18:1) | cytoplasm | - | - | -
Triacylglycerol acylhydrolase (16:0/18:1(11Z)/16:0) | H2O + Triacylglycerol (16:0/18:1(11Z)/16:0) -> 1,2-Diacyl-sn-glycerol (1-hexadecanoyl,2-(11Z)-octadecenoyl, 16:0/18:1(11Z)) + H+ + Hexadecanoate (n-C16:0) | cytoplasm | - | - | -
Triacylglycerol acylhydrolase (16:0/18:1(11Z)/18:1(9Z)) | H2O + Triacylglycerol (16:0/18:1(11Z)/18:1(9Z)) -> 1,2-Diacyl-sn-glycerol (1-hexadecanoyl,2-(11Z)-octadecenoyl, 16:0/18:1(11Z)) + H+ + Octadecenoate (18:1(9Z)) | cytoplasm | - | - | -
Triacylglycerol acylhydrolase (16:0/18:1(9Z)/18:1(9Z)) | H2O + Triacylglycerol (16:0/18:1(9Z)/18:1(9Z)) -> 1,2-Diacyl-sn-glycerol (1-hexadecanoyl,2-(9Z)-octadecenoyl, 16:0/18:1(9Z)) + H+ + Octadecenoate (18:1(9Z)) | cytoplasm | - | - | -
Triacylglycerol acylhydrolase (16:0/18:1(9Z)/18:4(5Z,9Z,12Z,15Z)) | H2O + Triacylglycerol (16:0/18:1(9Z)/18:4(5Z,9Z,12Z,15Z)) -> 1,2-Diacyl-sn-glycerol (1-hexadecanoyl,2-(9Z)-octadecenoyl, 16:0/18:1(9Z)) + Coniferonic acid (18:4(5Z,9Z,12Z,15Z)) | cytoplasm | - | - | -
Triacylglycerol acylhydrolase (18:0/18:1(9Z)/16:0) | H2O + Triacylglycerol (18:0/18:1(9Z)/16:0) -> 1,2-Diacyl-sn-glycerol (1-octadecanoyl,2-(9Z)-octadecenoyl, 18:0/18:1(9Z)) + H+ + Hexadecanoate (n-C16:0) | cytoplasm | - | - | -
Triacylglycerol acylhydrolase (18:0/18:1(9Z)/18:1(11Z)) | H2O + Triacylglycerol (18:0/18:1(9Z)/18:1(11Z)) -> 1,2-Diacyl-sn-glycerol (1-octadecanoyl,2-(9Z)-octadecenoyl, 18:0/18:1(9Z)) + H+ + Octadecenoate (n-C18:1) | cytoplasm | - | - | -
Triacylglycerol acylhydrolase (18:1(11Z)/18:1(11Z)/18:3(5Z,9Z,12Z)) | H2O + Triacylglycerol (18:1(11Z)/18:1(11Z)/18:3(5Z,9Z,12Z)) -> 1,2-Diacyl-sn-glycerol (1,2-di-(11Z)-octadecenoyl, 18:1(11Z)/18:1(11Z)) + H+ + Pinolenic acid (18:3(5Z,9Z,12Z)) | cytoplasm | - | - | -
Triacylglycerol acylhydrolase (18:1(11Z)/18:1(11Z)/18:4(5Z,9Z,12Z,15Z)) | H2O + Triacylglycerol (18:1(11Z)/18:1(11Z)/18:4(5Z,9Z,12Z,15Z)) -> 1,2-Diacyl-sn-glycerol (1,2-di-(11Z)-octadecenoyl, 18:1(11Z)/18:1(11Z)) + Coniferonic acid (18:4(5Z,9Z,12Z,15Z)) | cytoplasm | - | - | -
Triacylglycerol acylhydrolase (18:1(11Z)/18:1(9Z)/18:0) | H2O + Triacylglycerol (18:1(11Z)/18:1(9Z)/18:0) -> 1,2-Diacyl-sn-glycerol (1-(11Z)-octadecenoyl,2-(9Z)-octadecenoyl, 18:1(11Z)/18:1(9Z)) + H+ + Octadecanoate (n-C18:0) | cytoplasm | - | - | -
Triacylglycerol acylhydrolase (18:1(11Z)/18:1(9Z)/18:1(9Z)) | H2O + Triacylglycerol (18:1(11Z)/18:1(9Z)/18:1(9Z)) -> 1,2-Diacyl-sn-glycerol (1-(11Z)-octadecenoyl,2-(9Z)-octadecenoyl, 18:1(11Z)/18:1(9Z)) + H+ + Octadecenoate (18:1(9Z)) | cytoplasm | - | - | -
Triacylglycerol acylhydrolase (18:1(9Z)/18:1(9Z)/18:4(5Z,9Z,12Z,15Z)) | H2O + Triacylglycerol (18:1(9Z)/18:1(9Z)/18:4(5Z,9Z,12Z,15Z)) -> 1,2-Diacyl-sn-glycerol (1,2-di-(9Z)-octadecenoyl, 18:1(9Z)/18:1(9Z)) + Coniferonic acid (18:4(5Z,9Z,12Z,15Z)) | cytoplasm | - | - | -